One subsystem of 333849.47 (emmamglass/PATHGENN), a genome-scale metabolic model of Enterococcus faecium DO: 18 reactions and 23 genes.
The model file names no subsystems; reactions are grouped by the subsystem or pathway that their identifiers have in BiGG, VMH, KEGG or MetaCyc, so a group may be only a fragment of its pathway.
Identifiers like kqu:AVR78_13930 are KEGG genes, often of other species, which seem to stand in for this genome's matching genes.

1. 4-(Glutamylamino)butanoate amidohydrolase, EC 3.5.1.94
   H2O + gamma-Glutamyl-GABA ⇌ L-Glutamate + GABA  (cytosol)
   Genes: kqu:AVR78_13930

2. ATP-L-glutamate 5-phosphotransferase, EC 2.7.2.11
   ATP + L-Glutamate ⇌ L-Glutamyl 5-phosphate + ADP  (cytosol)
   Genes: efc:EFAU004_02662

3. Glutamate-5-Semialdehyde Dehydrogenase, Glyoxysome, EC 1.2.1.41
   NADPH + H+ + L-Glutamyl 5-phosphate → L-Glutamate5-semialdehyde + NADP + Phosphate  (cytosol)
   Genes: efc:EFAU004_02663

4. Amino-Acid N-Acetyltransferase, EC 2.3.1.1
   Acetyl-CoA + L-Glutamate → N-Acetyl-L-glutamate + CoA + H+  (cytosol)
   Genes: ade:Adeh_1022 or dsy:DSY1415

5. L-erythro-4-Hydroxyglutamate:2-oxoglutarate aminotransferase, EC 2.6.1.1, 2.6.1.23
   (2S,4R)-2-amino-4-hydroxypentanedioate + 2-Oxoglutarate ⇌ (2R)-2-hydroxy-4-oxopentanedioate + L-Glutamate  (cytosol)
   Genes: thq:T2812B_07765

6. Acetyl-Coa:Putrescine N-Acetyltransferase, EC 2.3.1.57
   Putrescine + Acetyl-CoA → N-Acetylputrescine + CoA + H+  (cytosol)
   Genes: fnu:FN1057 or ful:C4N20_06050

7. HPROa, EC 1.5.1.2
   trans-4-Hydroxy-L-proline + NAD ⇌ 3-Hydroxy-L-1-pyrroline-5-carboxylate + NADH + 2 H+  (cytosol)
   Genes: efc:EFAU004_02640 or fpla:A4U99_07255

8. L-hydroxyproline dehydrogenase (NADP), EC 1.5.1.2
   NADP + trans-4-Hydroxy-L-proline ⇌ NADPH + 2 H+ + 3-Hydroxy-L-1-pyrroline-5-carboxylate  (cytosol)
   Genes: efc:EFAU004_02640 or fpla:A4U99_07255

9. Creatinine iminohydrolase, EC 3.5.4.1, 3.5.4.21
   Creatinine + H2O + H+ ⇌ N-Methylhydantoin + NH3  (cytosol)
   Genes: sfa:Sfla_2548

10. N-Methylimidazolidine-2,4-dione amidohydrolase (ATP-hydrolysing), EC 3.5.2.14
   2 H2O + ATP + N-Methylhydantoin → N-Carbamoylsarcosine + ADP + Phosphate + 2 H+  (cytosol)
   Genes: efu:HMPREF0351_10234

11. Creatinine amidohydrolase, EC 3.5.2.10
   Creatinine + H2O ⇌ Creatine  (cytosol)
   Genes: crs:FQB35_12790

12. Urea-1-carboxylate amidohydrolase, EC 3.5.1.54
   Allophanate + H2O + 3 H+ → 2 CO2 + 2 NH3  (cytosol)
   Genes: ndp:E2C04_14660

13. Carbamoyl-phosphate:L-ornithine carbamoyltransferase, EC 2.1.3.3
   Ornithine + Carbamoylphosphate → Citrulline + Phosphate + H+  (cytosol)
   Genes: csci:HDCHBGLK_00892 or stq:Spith_0607 or efc:EFAU004_01735

14. 4-Guanidinobutanamide amidohydrolase, EC 3.5.1.4
   4-Guanidinobutanamide + H2O → 4-Guanidinobutanoate + NH3  (cytosol)
   Genes: lagg:B0E33_10030 or vei:Veis_0353 or efc:EFAU004_00894

15. L-Ornithine Ammonia-Lyase (Cyclizing; L-Proline-Forming), EC 4.3.1.12
   Ornithine → L-Proline + NH3  (cytosol)
   Genes: efu:HMPREF0351_12084 or car:cauri_1343

16. 1-pyrroline-5-carboxylate reductase, EC 1.5.1.2
   L-Proline + NADP ⇌ 1-Pyrroline-5-carboxylate + NADPH + 2 H+  (cytosol)
   Genes: efc:EFAU004_02640 or fpla:A4U99_07255

17. 1-pyrroline-5-carboxylate reductase, EC 1.5.1.2
   NAD + L-Proline ⇌ NADH + 2 H+ + 1-Pyrroline-5-carboxylate  (cytosol)
   Genes: efc:EFAU004_02640 or fpla:A4U99_07255

18. ARGININE-DEIMINASE-RXN, EC 3.5.3.6
   H2O + L-Arginine → NH3 + Citrulline  (cytosol)
   Genes: efc:EFAU004_01736

Genes: kqu:AVR78_13930, fnu:FN1057, ful:C4N20_06050, efc:EFAU004_02640, fpla:A4U99_07255, sfa:Sfla_2548, crs:FQB35_12790, ndp:E2C04_14660, efc:EFAU004_02662, ade:Adeh_1022, dsy:DSY1415, csci:HDCHBGLK_00892, stq:Spith_0607, efc:EFAU004_01735, efu:HMPREF0351_10234, thq:T2812B_07765, lagg:B0E33_10030, vei:Veis_0353, efc:EFAU004_00894, efc:EFAU004_02663, efu:HMPREF0351_12084, car:cauri_1343, efc:EFAU004_01736

Subsystem: Arginine and proline metabolism